MEint11576_SEED_model (celawson87/reverseEcology): Pantothenate and CoA biosynthesis
Organism: an organism or community that the file does not name
4 reactions and 3 genes.
The model file names no subsystems; reactions are grouped by the subsystem or pathway that their identifiers have in BiGG, VMH, KEGG or MetaCyc, so a group may be only a fragment of its pathway.

1. ATP:pantothenate 4'-phosphotransferase, EC 2.7.1.33
   ATP + PAN <-> 4-phosphopantothenate + ADP  (cytosol_0)
   Genes: kb|g.261658.CDS.993

2. 2,3-Dihydroxy-3-methylbutanoate:NADP+ oxidoreductase (isomerizing), EC 1.1.1.86
   H+ + ALCTT + NADPH <-> NADP + 2,3-Dihydroxy-isovalerate  (cytosol_0)
   Genes: kb|g.261658.CDS.858

3. 2,3-Dihydroxy-3-methylbutanoate hydro-lyase, EC 4.2.1.9
   2,3-Dihydroxy-isovalerate -> 3-Methyl-2-oxobutanoate + H2O  (cytosol_0)
   Genes: kb|g.261658.CDS.972

4. Pantoate NADP 2 oxidoreductase, EC 1.1.1.169
   NADP + Pantoate <-> H+ + 2-Dehydropantoate + NADPH  (cytosol_0)
   Genes: kb|g.261658.CDS.858

Genes: kb|g.261658.CDS.972, kb|g.261658.CDS.993, kb|g.261658.CDS.858